Pentose phosphate pathway in Helicobacter pylori CPY6261
Subsystem of AGORA2 Helicobacter pylori CPY6261, a genome-scale metabolic model of Helicobacter pylori CPY6261, version 2.01. It holds 20 reactions and 15 genes.
Reactions are grouped by the subsystem they have in other AGORA2 strains.

1. arabinose isomerase (ARABI), EC 5.3.1.3
   D-Arabinose <-> D-ribulose  (cytoplasm)

2. D-ribulokinase (reversible) (RBK_Dr), EC 2.7.1.16, 2.7.1.47
   ATP + D-ribulose <-> ADP + proton + D-ribulose 5-phosphate(2-)  (cytoplasm)
   KEGG R01526; MetaNetX MNXR103432

3. Ribulose 5-Phosphate 3-Epimerase (RPE), EC 5.1.3.1
   D-ribulose 5-phosphate(2-) <-> D-xylulose 5-phosphate(2-)  (cytoplasm)
   Genes: DV55_RS03125 or WP_000861462.1
   KEGG R01529; MetaNetX MNXR104083

4. D-xylulose-5-phosphate:thiamin diphosphate glycolaldehydetransferase (TDPGAT)
   proton + Thiamine diphosphate + D-xylulose 5-phosphate(2-) <-> alpha,beta-Dihydroxyethyl-ThDP + Glyceraldehyde 3-phosphate  (cytoplasm)
   Genes: WP_001870710.1

5. Transaldolase (TALA), EC 2.2.1.2
   Glyceraldehyde 3-phosphate + Sedoheptulose 7-phosphate <-> D-Erythrose 4-phosphate + D-Fructose 6-phosphate  (cytoplasm)
   Genes: 992019.3.97_41.peg
   KEGG R01827; MetaNetX MNXR104715

6. Sedoheptulose 1,7-bisphosphate D-glyceraldehyde-3-phosphate-lyase (FBA3), EC 4.1.2.13
   Sedoheptulose 1,7-bisphosphate <-> Dihydroxyacetone phosphate + D-Erythrose 4-phosphate  (cytoplasm)
   Genes: DV55_RS04485
   MetaNetX MNXR2186

7. Transketolase (TKT2), EC 2.2.1.1
   D-Erythrose 4-phosphate + D-xylulose 5-phosphate(2-) <-> D-Fructose 6-phosphate + Glyceraldehyde 3-phosphate  (cytoplasm)
   Genes: 992019.3.667_42.peg
   KEGG R01830; MetaNetX MNXR104869

8. Transketolase (TKT1), EC 2.2.1.1
   alpha-D-Ribose 5-phosphate + D-xylulose 5-phosphate(2-) <-> Glyceraldehyde 3-phosphate + Sedoheptulose 7-phosphate  (cytoplasm)
   Genes: 992019.3.667_42.peg
   MetaNetX MNXR104868

9. Ribose-5-Phosphate Isomerase (RPI), EC 5.3.1.6
   alpha-D-Ribose 5-phosphate <-> D-ribulose 5-phosphate(2-)  (cytoplasm)
   Genes: 992019.3.1421_40.peg
   MetaNetX MNXR104084

10. beta-D-Glucose-6-phosphateNADP+ 1-oxoreductase (G6PBDH), EC 1.1.1.49
   beta-D-glucose 6-phosphate + Nicotinamide adenine dinucleotide phosphate <-> 6-phospho-D-glucono-1,5-lactone + proton + Nicotinamide adenine dinucleotide phosphate - reduced  (cytoplasm)
   Genes: 992019.3.1047_46.peg
   MetaNetX MNXR2456

11. Glucose 6-Phosphate Dehydrogenase (G6PDH2r), EC 1.1.1.363, 1.1.1.49
   D-Glucose 6-phosphate + Nicotinamide adenine dinucleotide phosphate <-> 6-phospho-D-glucono-1,5-lactone + proton + Nicotinamide adenine dinucleotide phosphate - reduced  (cytoplasm)
   Genes: 992019.3.1047_46.peg
   Rhea 15844; KEGG R00835; MetaNetX MNXR99907

12. 6-Phosphogluconolactonase (PGL), EC 3.1.1.31
   6-phospho-D-glucono-1,5-lactone + Water -> 6-Phospho-D-gluconate + proton  (cytoplasm)
   Genes: 992019.3.1048_31.peg
   Rhea 12559; KEGG R02035; MetaNetX MNXR102539

13. 6-phosphogluconate dehydratase (EDD), EC 4.2.1.12
   6-Phospho-D-gluconate -> 2-Dehydro-3-deoxy-D-gluconate 6-phosphate + Water  (cytoplasm)
   Genes: 992019.3.1046_2.peg
   MetaNetX MNXR1874

14. 2-dehydro-3-deoxy-phosphogluconate aldolase (EDA), EC 4.1.2.14
   2-Dehydro-3-deoxy-D-gluconate 6-phosphate -> Glyceraldehyde 3-phosphate + Pyruvate  (cytoplasm)

15. Glucose dehydrogenase (ubiquinone-8 as acceptor), periplasmatic (GLCDepp)
   D-glucose [periplasm] + Water [periplasm] + Ubiquinone-8 [cytoplasm] -> D-gluconate [periplasm] + proton [periplasm] + Ubiquinol-8 [cytoplasm]

16. gluconokinase (GNK), EC 2.7.1.12
   ATP + D-gluconate -> 6-Phospho-D-gluconate + ADP + proton  (cytoplasm)
   Rhea 19436; KEGG R01737; MetaNetX MNXR100390

17. ATP:Sedoheptulose 1-Phosphotransferase (HMR_9800), EC 2.7.1.3
   Sedoheptulose + ATP <-> Sedoheptulose 1-phosphate + ADP + proton  (cytoplasm)
   Genes: WP_033636261.1
   KEGG R03819

18. Phosphopentomutase (PPM), EC 5.4.2.-, 5.4.2.2, 5.4.2.7
   alpha-D-Ribose 1-phosphate <-> alpha-D-Ribose 5-phosphate  (cytoplasm)
   Genes: WP_001172242.1 or DV55_RS07575
   MetaNetX MNXR103115

19. Phosphoribosylpyrophosphate Synthetase (PRPPS), EC 2.7.6.1
   ATP + alpha-D-Ribose 5-phosphate <-> AMP + proton + 5-Phospho-alpha-D-ribose 1-diphosphate  (cytoplasm)
   Genes: WP_001870802.1 or DV55_RS06600
   MetaNetX MNXR103215

20. 2-Deoxy-D-Ribose 1-Phosphate 1, 5-Phosphomutase Ec:5.4.2.7 (r0570)
   2-Deoxy-D-ribose 1-phosphate <-> 2-deoxy-D-ribose 5-phosphate(2-)  (cytoplasm)
   Genes: WP_001172242.1 or DV55_RS07575
   MetaNetX MNXR4396

Genes: 992019.3.1046_2.peg, DV55_RS04485, 992019.3.1047_46.peg, WP_033636261.1, 992019.3.1048_31.peg, WP_001172242.1, DV55_RS07575, WP_001870802.1, DV55_RS06600, DV55_RS03125, WP_000861462.1, 992019.3.1421_40.peg, 992019.3.97_41.peg, WP_001870710.1, 992019.3.667_42.peg